Cardiolipin Biosynthesis CL(i-14:0/20:0/i-20:0/23:0) (SMP0246308, PW248068)

Organism: Homo sapiens
Category: Metabolite Pathway / Metabolic

Description:
Cardiolipin (CL) is an important component of the inner mitochondrial membrane where it constitutes about 20% of the total lipid composition. It is essential for the optimal function of numerous enzymes that are involved in mitochondrial energy metabolism (Wikipedia). Cardiolipin biosynthesis occurs mainly in the mitochondria, but there also exists an alternative synthesis route for CDP-diacylglycerol that takes place in the endoplasmic reticulum. This second route may supplement this pathway. All membrane-localized enzymes are coloured dark green in the image. First, dihydroxyacetone phosphate (or glycerone phosphate) from glycolysis is used by the cytosolic enzyme glycerol-3-phosphate dehydrogenase [NAD(+)] to synthesize sn-glycerol 3-phosphate. Second, the mitochondrial outer membrane enzyme glycerol-3-phosphate acyltransferase esterifies an acyl-group to the sn-1 position of sn-glycerol 3-phosphate to form 1-acyl-sn-glycerol 3-phosphate (lysophosphatidic acid or LPA). Third, the enzyme 1-acyl-sn-glycerol-3-phosphate acyltransferase converts LPA into phosphatidic acid (PA or 1,2-diacyl-sn-glycerol 3-phosphate) by esterifying an acyl-group to the sn-2 position of the glycerol backbone. PA is then transferred to the inner mitochondrial membrane to continue cardiolipin synthesis. Fourth, magnesium-dependent phosphatidate cytidylyltransferase catalyzes the conversion of PA into CDP-diacylglycerol. Fifth, CDP-diacylglycerol--glycerol-3-phosphate 3-phosphatidyltransferase synthesizes phosphatidylglycerophosphate (PGP). Sixth, phosphatidylglycerophosphatase and protein-tyrosine phosphatase dephosphorylates PGP to form phosphatidylglycerol (PG). Last, cardiolipin synthase catalyzes the synthesis of cardiolipin by transferring a phosphatidyl group from a second CDP-diacylglycerol to PG. It requires a divalent metal cation cofactor.

Reactions among these elements:
1. Dihydroxyacetone phosphate + NADH => Glycerol 3-phosphate + NAD; catalyst: Glycerol-3-phosphate dehydrogenase [NAD(+)], cytoplasmic (GPD1)
2. Isotetradecanoyl-CoA + Glycerol 3-phosphate => Coenzyme A + LysoPA(i-14:0/0:0); catalyst: Glycerol-3-phosphate acyltransferase (GPAM)

Proteins:
Glycerol-3-phosphate dehydrogenase [NAD(+)], cytoplasmic (GPD1, P21695); 1-Acyl-sn-glycerol-3-phosphate acyltransferase epsilon (AGPAT5, Q9NUQ2); Phosphatidate cytidylyltransferase 2 (CDS2, O95674); CDP-diacylglycerol--glycerol-3-phosphate 3-phosphatidyltransferase, mitochondrial (PGS1, Q32NB8); Phosphatidylglycerophosphatase and protein-tyrosine phosphatase 1 (PTPMT1, Q8WUK0); Cardiolipin synthase (CRLS1, Q9UJA2); Glycerol-3-phosphate acyltransferase

Genes in the diagram:
GPAM

Metabolites:
Coenzyme A; Cytidine monophosphate; Cytidine triphosphate; Dihydroxyacetone phosphate; Eicosanoyl-CoA; Glycerol 3-phosphate; Hydrogen Ion; Isotetradecanoyl-CoA; LysoPA(i-14:0/0:0); NAD; NADH; PG(16:0/16:0); Phosphate; Pyrophosphate; Water

References:
PMID 16678169, PMID 21173190, PMID 22409430, PMID 18238778, PMID 24549054, PMID 7772607, PMID 14702039, PMID 17974005